MetaCyc:phylloquinol biosynthesis in Arabidopsis thaliana
Subsystem of Model Exported from COBRA Toolbox (emilpaulitz/PCM), a genome-scale metabolic model of Arabidopsis thaliana. It holds 3 reactions and 3 genes.

1. phytyl-diphosphate:2-carboxy-1,4-naphthoquinone phytyltransferase (R12255), EC 2.5.1.130
   [PR010401] Phytyl_diphosphate + 2-Carboxy-1,4-naphthoquinone => CO2, carbon dioxide + Diphosphate, Pyrophosphate + 2-Phytyl-1,4-naphthoquinone  (chloroplast)
   Genes: ABC4 [At1g60600]
   Note: Evidence and GPR from Uniprot or BRENDA

2. NADPH:demethylphylloquinone oxidoreductase (R11061), EC 1.6.5.12
   Nicotinamide adenine dinucleotide phosphate - reduced + H+, proton + 2-Phytyl-1,4-naphthoquinone <=> Nicotinamide adenine dinucleotide phosphate + Demethylphylloquinol  (chloroplast)
   Genes: NDC1 [At5g08740]

3. S-adenosyl-L-methionine:2-phytyl-1,4-naphthoquinol C-methyltransferase (R04994), EC 2.1.1.329
   S-Adenosylmethionine + Demethylphylloquinol <=> Adenosylhomocysteine + H+, proton + Phylloquinol  (chloroplast)
   Genes: MENG [At1g23360]